One subsystem of Gut microbiome atlas model msp_1111, a genome-scale metabolic model of [Clostridium] sp. CAG:568 (metagenomic species pangenome msp_1111): 7 reactions.
The model file names no subsystems; reactions are grouped by the subsystem or pathway that their identifiers have in BiGG, VMH, KEGG or MetaCyc, so a group may be only a fragment of its pathway.

- NADH + H+ + Glycerone-phosphate -> NAD + Glycerol-3-phosphate in the cytosol. sn-Glycerol-3-phosphate:NAD+ 2-oxidoreductase (EC 1.1.1.8, 1.1.1.94, 1.1.1.261), no gene assigned.
- Glycerol-3-phosphate + CDP-diacylglycerol -> CMP + Phosphatidylglycerophosphate in the cytosol. CDPdiacylglycerol:sn-glycerol-3-phosphate 3-phosphatidyltransferase (EC 2.7.8.5), no gene assigned.
- H2O + Glycerophosphocholine -> Glycerol-3-phosphate + Choline in the cytosol. sn-Glycero-3-phosphocholine glycerophosphohydrolase (EC 3.1.4.2, 3.1.4.46), no gene assigned.
- H2O + Glycerophosphoethanolamine -> Glycerol-3-phosphate + Aminoethanol in the cytosol. sn-Glycero-3-phosphoethanolamine glycerophosphohydrolase (EC 3.1.4.2, 3.1.4.46), no gene assigned.
- CTP + 1,2-diacyl-sn-glycerol 3-phosphate <-> PPi + CDP-diacylglycerol in the cytosol. CTP:phosphatidate cytidyltransferase (EC 2.7.7.41), no gene assigned.
- CDP-diacylglycerol + Phosphatidylglycerol -> CMP + Cardiolipin in the cytosol. rxn06081 (EC 2.7.8.-), no gene assigned.
- 2 Phosphatidylglycerol <-> Glycerol + Cardiolipin in the cytosol. cardiolipin synthase (EC 2.7.8.-), no gene assigned.

Subsystem: Glycerophospholipid metabolism